2702.168 (emmamglass/ProbioticsAndWomensHealth): Folate biosynthesis
Organism: Gardnerella vaginalis
8 reactions and 4 genes.
The model file names no subsystems; reactions are grouped by the subsystem or pathway that their identifiers have in BiGG, VMH, KEGG or MetaCyc, so a group may be only a fragment of its pathway.
Gene identifiers with a prefix, such as rha:RHA1_ro06665, appear to be sequence matches in KEGG and can belong to other species.

- L-Glutamine + Chorismate <=> ADC + L-Glutamate in the cytosol. Aminodeoxychorismate Synthase (EC 2.6.1.85), encoded by rha:RHA1_ro06665.
- Dihydropteroate + ATP + L-Glutamate => ADP + Phosphate + H+ + Dihydrofolate in the cytosol. 7,8-dihydrofolate synthetase (EC 6.3.2.12, 6.3.2.17), encoded by gvg:HMPREF0421_21186.
- Dihydroneopterin <=> Glycolaldehyde + 6-hydroxymethyl dihydropterin in the cytosol. Dihydroneopterin Aldolase (EC 4.1.2.25), encoded by gvh:HMPREF9231_1112.
- 6-hydroxymethyl dihydropterin + ATP <=> 2-Amino-4-hydroxy-6-hydroxymethyl-7-8-dihydropteridinediphosphate + AMP + 2 H+ in the cytosol. 2-amino-4-hydroxy-6-hydroxymethyldihydropteridine diphosphokinase (EC 2.7.6.3), encoded by gvh:HMPREF9231_1112.
- H2O + GTP => Formamidopyrimidine nucleoside triphosphate + H+ in the cytosol. Gtp 8,9-Hydrolase (EC 3.5.4.16), encoded by ful:C4N20_06915.
- H2O + Formamidopyrimidine nucleoside triphosphate <=> 2,5-Diaminopyrimidine nucleoside triphosphate + Formate + H+ in the cytosol. Formamidopyrimidine Nucleoside Triphosphate Amidohydrolase (EC 3.5.4.16), encoded by ful:C4N20_06915.
- 2,5-Diaminopyrimidine nucleoside triphosphate <=> 2,5-Diamino-6-(5'-triphosphoryl-3',4'-trihydroxy-2'-oxopentyl)- amino-4-oxopyrimidine in the cytosol. 2,5-Diaminopyrimidine Nucleoside Triphosphate Mutase (EC 3.5.4.16), encoded by ful:C4N20_06915.
- 2,5-Diamino-6-(5'-triphosphoryl-3',4'-trihydroxy-2'-oxopentyl)- amino-4-oxopyrimidine => 7,8-Dihydroneopterin 3'-triphosphate + H2O in the cytosol. 2-Amino-4-Hydroxy-6-(Erythro-1,2,3-Trihydroxypropyl) Dihydropteridine Triphosphate Hydrolase (EC 3.5.4.16), encoded by ful:C4N20_06915.

Genes: rha:RHA1_ro06665, gvh:HMPREF9231_1112, gvg:HMPREF0421_21186, ful:C4N20_06915